One subsystem of Brevibacterium_linens_Metacyc (JunGeng/Microbiota-D3), a genome-scale metabolic model of Brevibacterium linens: 4 reactions and 7 genes.

- 2-oxoglutarate + L-valine ⇌ 3-methyl-2-oxobutanoate + L-glutamate in the system. valine transaminase;L-valine:2-oxoglutarate aminotransferase;branched chain amino acid transaminase (EC 2.6.1.42), encoded by WP_039211041.1.
- H+ + 2 pyruvate → (S)-2-acetolactate + CO2 in the system. pyruvate:pyruvate acetaldehydetransferase (decarboxylating);alpha-acetolactate synthase;(S)-2-acetolactate synthase (EC 2.2.1.6), encoded by WP_039211048.1 or WP_039211049.1 or WP_062861056.1 or WP_062862069.1.
- (S)-2-acetolactate + NADPH + H+ → (2R)-2,3-dihydroxy-3-methylbutanoate + NADP+ in the system. (R)-2,3-dihydroxy-3-methylbutanoate isomeroreductase;(2R)-2,3-dihydroxy-3-methylbutanoate:NADP+ oxidoreductase (isomerizing) (EC 1.1.1.86), encoded by WP_039211047.1.
- (2R)-2,3-dihydroxy-3-methylbutanoate → 3-methyl-2-oxobutanoate + H2O in the system. 2,3-dihydroxy-isovalerate dehydratase;(R)-2,3-dihydroxy-3-methylbutanoate dehydratase (EC 4.2.1.9), encoded by WP_062862014.1.

Subsystem: L-valine biosynthesis